AGORA2 Ruminococcus bicirculans ERR2221172, a genome-scale metabolic model of Ruminococcus bicirculans ERR2221172: subsystems with one or two reactions

- Holocarboxylase (biotin covalent bound to Lys residue of apoC) + ATP + Bicarbonate → ADP + Carboxybiotin-carboxyl-carrier protein + H+ + phosphate in the cytosol. biotin-carboxyl-carrier-protein:carbon-dioxide ligase (ADP-forming), encoded by ERR2221172.contigs.RAST.CDS.121 and ERR2221172.contigs.RAST.CDS.2271 and unknown gene and ERR2221172.contigs.RAST.CDS.2269.
Subsystem: Biotin metabolism

- 2-Carboxy-2,5-dihydro-5-oxofuran-2-acetate + H+ → 5-Oxo-4,5-dihydrofuran-2-acetate + CO2 in the cytosol. 4-carboxymuconolactone decarboxylase (EC 4.1.1.44), encoded by ERR2221172.contigs.RAST.CDS.962.
Subsystem: Benzoate degradation

- L-Glutamyl-tRNA(Glu) + H+ + NADPH → L-Glutamate 1-semialdehyde + NADP+ + tRNA (Glu) in the cytosol. glutamyl-tRNA reductase (EC 1.2.1.70), encoded by ERR2221172.contigs.RAST.CDS.1951.
- ATP + L-glutamate + tRNA (Glu) → AMP + L-Glutamyl-tRNA(Glu) + Diphosphate in the cytosol. Glutamyl-tRNA synthetase (EC 6.1.1.17), encoded by ERR2221172.contigs.RAST.CDS.1253.
Subsystem: tRNA Charging

- CO2 + H2O ⇌ H+ + Bicarbonate in the cytosol. Carboxylic Acid Dissociation (EC 4.2.1.1), no gene assigned.
Subsystem: Miscellaneous

- Isopentenyl diphosphate ⇌ Dimethylallyl diphosphate in the cytosol. Isopentenyl-Diphosphate D-Isomerase (EC 5.3.3.2), no gene assigned.
Subsystem: Squalene and cholesterol synthesis

- H2O + Diphosphate → H+ + 2 phosphate in the cytosol. Inorganic Diphosphatase (EC 3.6.1.1), encoded by ERR2221172.contigs.RAST.CDS.1707.
Subsystem: Oxidative phosphorylation

- L-Ribulose 5-phosphate ⇌ D-xylulose 5-phosphate(2-) in the cytosol. L-ribulose-phosphate 4-epimerase (EC 5.1.3.4), encoded by ERR2221172.contigs.RAST.CDS.1359.
- aldehydo-D-xylose ⇌ D-xylulose in the cytosol. xylose isomerase (EC 5.3.1.5), encoded by ERR2221172.contigs.RAST.CDS.1234.
Subsystem: Pentose and glucuronate interconversions

- Hydrogen peroxide + Reduced thioredoxin → 2 H2O + Oxidized thioredoxin in the cytosol. hydrogen peroxide reductase (thioredoxin) (EC 1.11.1.7), encoded by ERR2221172.contigs.RAST.CDS.464 or ERR2221172.contigs.RAST.CDS.2290.
Subsystem: ROS detoxification

- H+ + NADPH + Oxidized thioredoxin ⇌ NADP+ + Reduced thioredoxin in the cytosol. Thioredoxin reductase (EC 1.8.1.9), encoded by ERR2221172.contigs.RAST.CDS.458.
Subsystem: Sulfur metabolism